Exchange and demand reactions in [Eubacterium] saphenum
Subsystem of 51123.0 (lanl/friendlyNets), a genome-scale metabolic model of [Eubacterium] saphenum. It holds 73 reactions.

Boundary reactions, extracellular space, both ways: Pb; L-alanylglycine; ala-L-Thr-L; ala-L-glu-L; Salicin; L-Proline; Na+; Cd2+; Cbl; GLUM; D-Fructose; H+; Ca2+; Cu2+; D-Mannitol; chromate; Cys-Gly; NH3; Maltose; K+; Gly-Met; Phosphate; Zn2+; ala-L-asp-L; Sucrose; Dulcose; Gly-Phe; N-Acetyl-D-glucosamine; Gly-Cys; Ursin; Gly-Gln; Riboflavin; Sorbitol; Vitamin B12r; D-Mannose; Fe2+; Gly-Tyr; Sulfate; Hg2+; Ala-Leu; gly-asp-L; D-Glucose; TRHL; gly-pro-L; H2S2O3; Gly-Leu; BIOT; Vitamin B12; gly-glu-L; Ala-Gln; L-Glutamine; met-L-ala-L; gly-asn-L; Ala-His; Calomide; H2O; Mg; fe3; O2; CO2.

Boundary reactions, cytosol, leaves the system: S-Adenosyl-4-methylthio-2-oxobutanoate; Biomass; glycogen(n-1).

Boundary reactions, extracellular space, enters the system: L-Lysine; Thiamin; Mn2+; Folate; GSH; Co2+; Heme; Dephospho-CoA; Cl-; 1,2-Diacyl-sn-glycerol dioctadecanoyl.